Geraniol degradation in an organism or community that the file does not name
Subsystem of Automatically generated from KEGG database (eljungqvist/eciGEL), a genome-scale metabolic model of an organism or community that the file does not name. It holds 19 reactions and 8 genes.

1. geranoyl-CoA:carbon-dioxide ligase (ADP-forming) (R03494_EXP_1), EC 6.4.1.5
   ATP + HCO3- + Geranoyl-CoA + 1.07964 prot_AKU27989.1 -> ADP + Orthophosphate + H+ + 3-(4-Methylpent-3-en-1-yl)pent-2-enedioyl-CoA  (cytosol)
   Genes: IB49_18380
   Note: Included by getKEGGModelForOrganism (using HMMs)

2. geranoyl-CoA:carbon-dioxide ligase (ADP-forming) (R03494_EXP_2), EC 6.4.1.5
   ATP + HCO3- + Geranoyl-CoA + 1.07473 prot_AKU27986.1 -> ADP + Orthophosphate + H+ + 3-(4-Methylpent-3-en-1-yl)pent-2-enedioyl-CoA  (cytosol)
   Genes: IB49_18360
   Note: Included by getKEGGModelForOrganism (using HMMs)

3. geranial:NAD+ oxidoreductase (R08086), EC 1.2.1.86
   H2O + NAD+ + Geranial + 0.190603 prot_AKU26059.1 -> NADH + 2 H+ + Geranic acid  (cytosol)
   Genes: IB49_05715
   Note: Included by getKEGGModelForOrganism (using HMMs)

4. 7-methyl-3-oxo-6-octenoyl-CoA:acetyl-CoA C-acyltransferase (R08091_EXP_1), EC 2.3.1.16
   CoA + 7-Methyl-3-oxo-6-octenoyl-CoA + 0.63351 prot_AKU26268.1 -> Acetyl-CoA + 5-Methylhex-4-enoyl-CoA  (cytosol)
   Genes: IB49_07135
   Note: Included by getKEGGModelForOrganism (using HMMs)

5. 7-methyl-3-oxo-6-octenoyl-CoA:acetyl-CoA C-acyltransferase (R08091_EXP_2), EC 2.3.1.16
   CoA + 7-Methyl-3-oxo-6-octenoyl-CoA + 0.106943 prot_AKU26062.1 -> Acetyl-CoA + 5-Methylhex-4-enoyl-CoA  (cytosol)
   Genes: IB49_05740
   Note: Included by getKEGGModelForOrganism (using HMMs)

6. rxn07876 (R08087), EC 1.2.1.-
   H2O + NAD+ + (R)-(+)-Citronellal + 0.157121 prot_AKU27558.1 -> NADH + H+ + Citronellate  (cytosol)
   Genes: IB49_15495
   Note: Included by getKEGGModelForOrganism (using HMMs)

7. 3-hydroxy-5-methylhex-4-enoyl-CoA hydro-lyase (R08093_EXP_1), EC 4.2.1.17
   H2O + (2E)-5-Methylhexa-2,4-dienoyl-CoA + 0.0162766 prot_AKU26653.1 -> 3-Hydroxy-5-methylhex-4-enoyl-CoA  (cytosol)
   Genes: IB49_09530
   Note: Included by getKEGGModelForOrganism (using HMMs)

8. 3-hydroxy-5-methylhex-4-enoyl-CoA hydro-lyase (reversible) (R08093_REV_EXP_1), EC 4.2.1.17
   3-Hydroxy-5-methylhex-4-enoyl-CoA + 0.0402208 prot_AKU26653.1 -> H2O + (2E)-5-Methylhexa-2,4-dienoyl-CoA  (cytosol)
   Genes: IB49_09530
   Note: Included by getKEGGModelForOrganism (using HMMs)

9. 3-hydroxy-5-methylhex-4-enoyl-CoA hydro-lyase (R08093_EXP_2), EC 4.2.1.17
   H2O + (2E)-5-Methylhexa-2,4-dienoyl-CoA + 0.618227 prot_AKU25987.1 -> 3-Hydroxy-5-methylhex-4-enoyl-CoA  (cytosol)
   Genes: IB49_05315
   Note: Included by getKEGGModelForOrganism (using HMMs)

10. 3-hydroxy-5-methylhex-4-enoyl-CoA hydro-lyase (reversible) (R08093_REV_EXP_2), EC 4.2.1.17
   3-Hydroxy-5-methylhex-4-enoyl-CoA + 0.489334 prot_AKU25987.1 -> H2O + (2E)-5-Methylhexa-2,4-dienoyl-CoA  (cytosol)
   Genes: IB49_05315
   Note: Included by getKEGGModelForOrganism (using HMMs)

11. 3-hydroxy-5-methylhex-4-enoyl-CoA:NAD+ oxidoreductase (R08094), EC 1.1.1.35
   NAD+ + 3-Hydroxy-5-methylhex-4-enoyl-CoA + 0.0513381 prot_AKU26653.1 -> NADH + H+ + 5-Methyl-3-oxo-4-hexenoyl-CoA  (cytosol)
   Genes: IB49_09530
   Note: Included by getKEGGModelForOrganism (using HMMs)

12. 3-hydroxy-5-methylhex-4-enoyl-CoA:NAD+ oxidoreductase (reversible) (R08094_REV), EC 1.1.1.35
   NADH + H+ + 5-Methyl-3-oxo-4-hexenoyl-CoA + 0.0380757 prot_AKU26653.1 -> NAD+ + 3-Hydroxy-5-methylhex-4-enoyl-CoA  (cytosol)
   Genes: IB49_09530
   Note: Included by getKEGGModelForOrganism (using HMMs)

13. 3-methylcrotonyl-CoA:acetyl-CoA C-acyltransferase (R08095_EXP_1), EC 2.3.1.16
   CoA + 5-Methyl-3-oxo-4-hexenoyl-CoA + 1.25941 prot_AKU26268.1 -> Acetyl-CoA + 3-Methylcrotonyl-CoA  (cytosol)
   Genes: IB49_07135
   Note: Included by getKEGGModelForOrganism (using HMMs)

14. 3-methylcrotonyl-CoA:acetyl-CoA C-acyltransferase (R08095_EXP_2), EC 2.3.1.16
   CoA + 5-Methyl-3-oxo-4-hexenoyl-CoA + 0.123902 prot_AKU26062.1 -> Acetyl-CoA + 3-Methylcrotonyl-CoA  (cytosol)
   Genes: IB49_05740
   Note: Included by getKEGGModelForOrganism (using HMMs)

15. rxn07885 (R08096), EC 1.2.1.-
   H2O + NAD+ + (S)-(-)-Citronellal + 0.11215 prot_AKU27558.1 -> NADH + H+ + Citronellate  (cytosol)
   Genes: IB49_15495
   Note: Included by getKEGGModelForOrganism (using HMMs)

16. alcohol dehydrogenase [NAD(P)+] (R10125), EC 1.1.1.-
   NAD+ + beta-Citronellol + 0.0483707 prot_AKU27558.1 -> NADH + H+ + (R)-(+)-Citronellal  (cytosol)
   Genes: IB49_15495
   Note: Included by getKEGGModelForOrganism (using HMMs)

17. (reversible) (R10125_REV), EC 1.1.1.-
   NADH + H+ + (R)-(+)-Citronellal + 0.0498165 prot_AKU27558.1 -> NAD+ + beta-Citronellol  (cytosol)
   Genes: IB49_15495
   Note: Included by getKEGGModelForOrganism (using HMMs)

18. alcohol dehydrogenase [NAD(P)+] (R10126), EC 1.1.1.-
   NAD+ + (-)-Citronellol + 0.112212 prot_AKU27558.1 -> NADH + H+ + (S)-(-)-Citronellal  (cytosol)
   Genes: IB49_15495
   Note: Included by getKEGGModelForOrganism (using HMMs)

19. (reversible) (R10126_REV), EC 1.1.1.-
   NADH + H+ + (S)-(-)-Citronellal + 0.00370862 prot_AKU27558.1 -> NAD+ + (-)-Citronellol  (cytosol)
   Genes: IB49_15495
   Note: Included by getKEGGModelForOrganism (using HMMs)